Fatty acid elongation in Limosilactobacillus mucosae LM1
Subsystem of Lactobacillus mucosae LM1 (Tjmoutinho/Lactobacillus), a genome-scale metabolic model of Limosilactobacillus mucosae LM1. It holds 13 reactions and 2 genes.
The model file names no subsystems; reactions are grouped by the subsystem or pathway that their identifiers have in BiGG, VMH, KEGG or MetaCyc, so a group may be only a fragment of its pathway.

1. (S)-3-Hydroxyhexadecanoyl-CoA:NAD+ oxidoreductase, EC 1.1.1.211, 1.1.1.35
   NAD + (S)-3-Hydroxyhexadecanoyl-CoA <-> NADH + H+ + 3-Oxopalmitoyl-CoA  (cytosol)
   Genes: 1130798_._5_._peg_._843 or 1130798_._5_._peg_._843

2. myristoyl-CoA:acetylCoA C-myristoyltransferase, EC 2.3.1.155, 2.3.1.16
   Acetyl-CoA + Myristoyl-CoA <-> CoA + 3-Oxopalmitoyl-CoA  (cytosol)
   Genes: 1130798_._5_._peg_._1051

3. Hexanoyl-CoA:acetyl-CoA C-acyltransferase, EC 2.3.1.16
   Acetyl-CoA + Hexanoyl-CoA <-> CoA + 3-Oxooctanoyl-CoA  (cytosol)
   Genes: 1130798_._5_._peg_._1051

4. (S)-Hydroxyoctanoyl-CoA:NAD+ oxidoreductase, EC 1.1.1.211, 1.1.1.35
   NAD + (S)-Hydroxyoctanoyl-CoA <-> NADH + H+ + 3-Oxooctanoyl-CoA  (cytosol)
   Genes: 1130798_._5_._peg_._843 or 1130798_._5_._peg_._843

5. (S)-3-Hydroxytetradecanoyl-CoA:NAD+ oxidoreductase, EC 1.1.1.211, 1.1.1.35
   NAD + (S)-3-Hydroxytetradecanoyl-CoA <-> NADH + H+ + 3-Oxotetradecanoyl-CoA  (cytosol)
   Genes: 1130798_._5_._peg_._843 or 1130798_._5_._peg_._843

6. Lauroyl-CoA:acetyl-CoA C-acyltransferase, EC 2.3.1.16
   Acetyl-CoA + Lauroyl-CoA <-> CoA + 3-Oxotetradecanoyl-CoA  (cytosol)
   Genes: 1130798_._5_._peg_._1051

7. (S)-Hydroxydecanoyl-CoA:NAD+ oxidoreductase, EC 1.1.1.211, 1.1.1.35
   NAD + (S)-Hydroxydecanoyl-CoA <-> NADH + H+ + 3-Oxodecanoyl-CoA  (cytosol)
   Genes: 1130798_._5_._peg_._843 or 1130798_._5_._peg_._843

8. Octanoyl-CoA:acetyl-CoA C-acyltransferase, EC 2.3.1.16
   Acetyl-CoA + Octanoyl-CoA <-> CoA + 3-Oxodecanoyl-CoA  (cytosol)
   Genes: 1130798_._5_._peg_._1051

9. Decanoyl-CoA:acetyl-CoA C-acyltransferase, EC 2.3.1.16
   Acetyl-CoA + Decanoyl-CoA <-> CoA + 3-Oxododecanoyl-CoA  (cytosol)
   Genes: 1130798_._5_._peg_._1051

10. (S)-3-Hydroxydodecanoyl-CoA:NAD+ oxidoreductase, EC 1.1.1.211, 1.1.1.35
   NAD + (S)-3-Hydroxydodecanoyl-CoA <-> NADH + H+ + 3-Oxododecanoyl-CoA  (cytosol)
   Genes: 1130798_._5_._peg_._843 or 1130798_._5_._peg_._843

11. (3S)-3-Hydroxyacyl-CoA:NAD+ oxidoreductase, EC 1.1.1.-, 1.1.1.211, 1.1.1.35
   NAD + (S)-3-Hydroxyacyl-CoA <-> NADH + H+ + 3-Oxoacyl-CoA  (cytosol)
   Genes: 1130798_._5_._peg_._843

12. (S)-Hydroxyhexanoyl-CoA:NAD+ oxidoreductase, EC 1.1.1.211, 1.1.1.35
   NAD + (S)-Hydroxyhexanoyl-CoA <-> NADH + H+ + 3-Oxohexanoyl-CoA  (cytosol)
   Genes: 1130798_._5_._peg_._843 or 1130798_._5_._peg_._843

13. butanoyl-CoA:acetyl-CoA C-butanoyltransferase, EC 2.3.1.16, 2.3.1.9
   Acetyl-CoA + Butyryl-CoA <-> CoA + 3-Oxohexanoyl-CoA  (cytosol)
   Genes: 1130798_._5_._peg_._1051 or 1130798_._5_._peg_._1051

Genes: 1130798_._5_._peg_._843, 1130798_._5_._peg_._1051